One subsystem of Path2Models BMID000000141650, a genome-scale metabolic model of Cyanothece sp. (strain PCC 8801): 7 reactions and 17 genes.
The model assigns no subsystems; reactions are grouped by the KEGG pathway of their KEGG reaction, so a group may be only a fragment of its pathway. Arrows are two-way because the pipeline did not curate directions.

reaction | equation | compartment | EC | gene rule | PMID
L-Glutamine amidohydrolase | H2O + L-glutamine zwitterion ⇌ NH4(+) + L-glutamate | intracellular | 1.4.1.13, 1.4.7.1, 3.5.1.2, 3.5.1.38, 4.3.3.6, 6.3.5.4, 6.3.5.5 | PCC8801_1435 or PCC8801_3446 or PCC8801_0808 or MetaCyc_GHLK_384_MONOMER or MetaCyc_GHLK_632_MONOMER or MetaCyc_GHLK_1445_MONOMER or MetaCyc_GHLK_3487_MONOMER or MetaCyc_GHLK_3778_MONOMER | -
L-Glutamate:NADP+ oxidoreductase (deaminating) | H2O + NADP(+) + L-glutamate ⇌ H(+) + NH4(+) + 2-oxoglutarate + NADPH | intracellular | 1.4.1.13, 1.4.1.2, 1.4.1.3, 1.4.1.4 | PCC8801_0750 or PCC8801_2331 or MetaCyc_GHLK_755_MONOMER | -
L-glutamate:NAD+ oxidoreductase (deaminating) | H2O + NAD(+) + L-glutamate ⇌ H(+) + NADH(2-) + NH4(+) + 2-oxoglutarate | intracellular | 1.4.1.2, 1.4.1.3, 1.4.1.4 | PCC8801_0750 or PCC8801_2331 | -
D-Glutamine amidohydrolase | NH4(+) + D-glutamate ⇌ D-glutamine + H2O | intracellular | 3.5.1.2, 3.5.1.35, 3.5.1.38 | PCC8801_1435 or PCC8801_3446 | -
glutamate racemase | L-glutamate ⇌ D-glutamate | intracellular | 5.1.1.3 | PCC8801_0588 or MetaCyc_GHLK_592_MONOMER | -
UDP-N-acetylmuramoyl-L-alanine:D-glutamate ligase(ADP-forming) | H(+) + ADP + phosphate + UDP-N-acetylmuramoyl-L-alanyl-D-glutamate(4-) ⇌ UDP-N-acetylmuramoyl-L-alaninate(3-) + ATP + D-glutamate | intracellular | 6.3.2.9 | PCC8801_3769 or MetaCyc_GHLK_3818_MONOMER | -
UDP-N-acetylmuramate:L-alanine ligase (ADP-forming) | H(+) + UDP-N-acetylmuramoyl-L-alaninate(3-) + ADP + phosphate ⇌ ATP + L-alanine zwitterion + UDP-N-acetyl-alpha-D-muramate | intracellular | 6.3.2.8 | PCC8801_2556 or MetaCyc_GHLK_2582_MONOMER | -

Genes: PCC8801_0750, PCC8801_2331, MetaCyc_GHLK_755_MONOMER, PCC8801_1435, PCC8801_3446, PCC8801_0808, MetaCyc_GHLK_384_MONOMER, MetaCyc_GHLK_632_MONOMER, MetaCyc_GHLK_1445_MONOMER, MetaCyc_GHLK_3487_MONOMER, MetaCyc_GHLK_3778_MONOMER, PCC8801_2556, MetaCyc_GHLK_2582_MONOMER, PCC8801_3769, MetaCyc_GHLK_3818_MONOMER, PCC8801_0588, MetaCyc_GHLK_592_MONOMER

Subsystem: D-Glutamine and D-glutamate metabolism